One subsystem of Path2Models BMID000000141676, a genome-scale metabolic model of Pasteurella multocida (strain Pm70): 7 reactions and 14 genes.
The model assigns no subsystems; reactions are grouped by the KEGG pathway of their KEGG reaction, so a group may be only a fragment of its pathway. Arrows are two-way because the pipeline did not curate directions.

- 2 H(+) + NADH(2-) + succinate(2-) <=> 4-oxobutanoate + H2O + NAD(+) in the intracellular. Succinate-semialdehyde:NAD+ oxidoreductase (EC 1.2.1.16, 1.2.1.24), encoded by PM1536.
- H(+) + NADH(2-) + butanoyl-CoA <=> butanal + CoA + NAD(+) in the intracellular. butanal:NAD+ oxidoreductase (CoA-acylating) (EC 1.2.1.10, 1.2.1.57), encoded by PM1453.
- 2 H(+) + succinate(2-) + NADPH <=> 4-oxobutanoate + H2O + NADP(+) in the intracellular. Succinate-semialdehyde:NADP+ oxidoreductase (EC 1.2.1.16, 1.2.1.79), encoded by PM1536.
- succinate(2-) + Ubiquinone <=> Ubiquinol + fumarate(2-) in the intracellular. Succinate:ubiquinone oxidoreductase (EC 1.3.5.1), encoded by PM0198 or PM0199 or PM0200 or PM0201.
- H(+) + 2 pyruvate <=> CO(2) + 2-acetyllactate in the intracellular. pyruvate:pyruvate acetaldehydetransferase (decarboxylating) (EC 2.2.1.6, 4.1.3.18), encoded by PM0869 or PM0870 or PM1627 or PM1628.
- H(+) + CO(2) + reduced ferredoxin + acetyl-CoA(4-) <=> CoA + oxidized ferredoxin + pyruvate in the intracellular. pyruvate:ferredoxin 2-oxidoreductase (CoA-acetylating) (EC 1.2.7.-, 1.2.7.1), encoded by PM0075 or PM0893 or PM0894 or PM0895.
- CoA + pyruvate <=> acetyl-CoA(4-) + formate in the intracellular. Acetyl-CoA:formate C-acetyltransferase (EC 1.97.1.4, 2.3.1.54), encoded by PM0075 or PM0893 or PM0894 or PM0895.

Genes: PM1536, PM0869, PM0870, PM1627, PM1628, PM0075, PM0893, PM0894, PM0895, PM1453, PM0198, PM0199, PM0200, PM0201

Subsystem: Butanoate metabolism